One subsystem of NP_bin_50_pep (JianfengLiu1/Biohydrogen_GEMs_iMeta), a genome-scale metabolic model of an organism or community that the file does not name: 7 reactions and 1 gene.
The model file names no subsystems; reactions are grouped by the subsystem or pathway that their identifiers have in BiGG, VMH, KEGG or MetaCyc, so a group may be only a fragment of its pathway.

reaction | equation | compartment | EC | gene rule | PMID
CO2 transporter via diffusion (periplasm) | CO2 [periplasm] <-> CO2 [cytosol] | several | - | none (spontaneous) | -
Co transport via diffusion (periplasm to cytosol) | Carbon monoxide [periplasm] <-> Carbon monoxide [cytosol] | several | - | none (spontaneous) | -
FAD transporter, periplasm | FAD [cytosol] -> FAD [periplasm] | several | - | - | -
H2O transport via diffusion (periplasm) | H2O [periplasm] <-> H2O [cytosol] | several | - | none (spontaneous) | -
Oxalate:Formate antiporter (periplasm) | Formate [cytosol] + Oxalate [periplasm] <-> Formate [periplasm] + Oxalate [cytosol] | several | - | - | -
Phenylpyruvate transport in via proton symport | H+ [periplasm] + Phenylpyruvate [periplasm] -> H+ [cytosol] + Phenylpyruvate [cytosol] | several | - | - | -
Inorganic diphosphatase (one proton translocation) (periplasm) | H2O [cytosol] + Diphosphate [cytosol] -> H+ [periplasm] + 2 Phosphate [cytosol] | several | 3.6.1.1 | NP_bin_50_GM000890 | -

Subsystem: Transport, Inner Membrane